Metabolic pathways - Pseudophryne corroboree (corroboree frog) (part 6 of 7)
KEGG pathway pcob01100
Organism: Pseudophryne corroboree (corroboree frog) (Eukaryotes > Animals > Amphibians > Anura)
The steps and any description are KEGG's general ones. This genome's genes are matched to them by orthology.

## Further reactions
- Links Enzyme N6-(lipoyl)lysine + 4-Methyl-2-oxopentanoate and [Dihydrolipoyllysine-residue (2-methylpropanoyl)transferase] S-(3-methylbutanoyl)dihydrolipoyllysine. 4-Methyl-2-oxopentanoate + Enzyme N6-(lipoyl)lysine <=> [Dihydrolipoyllysine-residue (2-methylpropanoyl)transferase] S-(3-methylbutanoyl)dihydrolipoyllysine + CO2 (R01702, EC 1.2.4.4). Catalysed by 2-oxoisovalerate dehydrogenase E1 component subunit alpha: BCKDHA.
- L-Arginine <=> N(omega)-Hydroxyarginine. L-Arginine + Oxygen + NADPH + H+ <=> N(omega)-Hydroxyarginine + NADP+ + H2O (R00558, EC 1.14.13.39). Catalysed by nitric-oxide synthase, brain: NOS1 (135065121); nitric-oxide synthase, endothelial: NOS3 (134928677).
- N(omega)-Hydroxyarginine <=> Nitric oxide. NADPH + 2 N(omega)-Hydroxyarginine + 2 Oxygen + H+ <=> NADP+ + 2 Nitric oxide + 2 L-Citrulline + 2 H2O (R00111, EC 1.14.13.39). Catalysed by nitric-oxide synthase, brain: NOS1; nitric-oxide synthase, endothelial: NOS3.
- 4-Guanidinobutanoate <=> 4-Aminobutanoate. L-Arginine + 4-Aminobutanoate <=> L-Ornithine + 4-Guanidinobutanoate (R01989, EC 2.1.4.1). Catalysed by glycine amidinotransferase: GATM.
- 4-Aminobutanoate <=> Homocarnosine. Homocarnosine + H2O <=> 4-Aminobutanoate + L-Histidine (R01992, EC 3.4.13.18, 3.4.13.20). Catalysed by beta-Ala-His dipeptidase: 134928073; cytosolic nonspecific dipeptidase: CNDP2.
- D-Arginine <=> 5-Guanidino-2-oxopentanoate. D-Arginine + H2O + Oxygen <=> 5-Guanidino-2-oxopentanoate + Ammonia + Hydrogen peroxide (R02923, EC 1.4.3.3). Catalysed by D-amino-acid oxidase: DAO.
- L-Citrulline <=> L-Arginine. 2 L-Arginine + 4 Oxygen + 3 NADPH + 3 H+ <=> 2 Nitric oxide + 2 L-Citrulline + 3 NADP+ + 4 H2O (R00557, EC 1.14.13.39). Catalysed by nitric-oxide synthase, brain: NOS1; nitric-oxide synthase, endothelial: NOS3.
- Pyridoxamine phosphate <=> Pyridoxamine. Pyridoxamine + Orthophosphate <=> Pyridoxamine phosphate + H2O (R02494, EC 3.1.3.74). Catalysed by pyridoxal phosphate phosphatase PHOSPHO2: PHOSPHO2.
- 11beta-Hydroxyandrost-4-ene-3,17-dione <=> Adrenosterone. 11beta-Hydroxyandrost-4-ene-3,17-dione + NADP+ <=> Adrenosterone + NADPH + H+ (R04758, EC 1.1.1.146). Catalysed by corticosteroid 11-beta-dehydrogenase isozyme 1: HSD11B1.
- Androsterone <=> Androsterone glucuronide. Androsterone + UDP-glucuronate <=> Androsterone glucuronide + UDP (R02478, EC 2.4.1.17). Catalysed by glucuronosyltransferase: 134911739.
- Estrone <=> Estradiol-17beta. Estradiol-17beta + NAD+ <=> Estrone + NADH + H+ (R02352, EC 1.1.1.62). Catalysed by 17beta-estradiol 17-dehydrogenase: HSD17B1 (135057817); 17beta-estradiol 17-dehydrogenase / 3alpha(17beta)-hydroxysteroid dehydrogenase (NAD+) / 3-oxoacyl-[acyl-carrier protein] reductase alpha subunit: HSD17B8.
- Estriol <=> 16alpha-Hydroxyestrone. Estriol + NAD+ <=> 16alpha-Hydroxyestrone + NADH + H+ (R04681, EC 1.1.1.62). Catalysed by 17beta-estradiol 17-dehydrogenase: HSD17B1; 17beta-estradiol 17-dehydrogenase / 3alpha(17beta)-hydroxysteroid dehydrogenase (NAD+) / 3-oxoacyl-[acyl-carrier protein] reductase alpha subunit: HSD17B8.
- Estriol <=> 16alpha-Hydroxyestrone. Estriol + NADP+ <=> 16alpha-Hydroxyestrone + NADPH + H+ (R04682, EC 1.1.1.62). Catalysed by 17beta-estradiol 17-dehydrogenase: HSD17B1; 17beta-estradiol 17-dehydrogenase / 3alpha(17beta)-hydroxysteroid dehydrogenase (NAD+) / 3-oxoacyl-[acyl-carrier protein] reductase alpha subunit: HSD17B8.
- Estrone <=> Estradiol-17beta. Estradiol-17beta + NADP+ <=> Estrone + NADPH + H+ (R02353, EC 1.1.1.62). Catalysed by 17beta-estradiol 17-dehydrogenase: HSD17B1; 17beta-estradiol 17-dehydrogenase / 3alpha(17beta)-hydroxysteroid dehydrogenase (NAD+) / 3-oxoacyl-[acyl-carrier protein] reductase alpha subunit: HSD17B8.
- Thymidine <=> dTMP. dTMP + H2O <=> Thymidine + Orthophosphate (R01569, EC 3.1.3.5, 3.1.3.89). Catalysed by 5'-nucleotidase: NT5C1B, NT5M, NT5C1A, NT5C2; 5'-deoxynucleotidase: HDDC2.
- Thomsen-Friedenreich antigen <=> Sialyl T antigen. CMP-N-acetylneuraminate + Thomsen-Friedenreich antigen <=> CMP + Sialyl T antigen (R05913, EC 2.4.3.4). Catalysed by beta-galactoside alpha-2,3-sialyltransferase (sialyltransferase 4B): ST3GAL2 (134969731).
- Sialyl T antigen <=> (Gal)1 (GalNAc)1 (Neu5Ac)2 (Ser/Thr)1. CMP-N-acetylneuraminate + Sialyl T antigen <=> CMP + G00027 (R05914, EC 2.4.3.7). Catalysed by N-acetylgalactosaminide alpha-2,6-sialyltransferase (sialyltransferase 7D): ST6GALNAC4 (134948582).
- (GalNAc)1 (GlcNAc)1 (Ser/Thr)1 <=> (Gal)1 (GalNAc)1 (GlcNAc)1 (Ser/Thr)1. UDP-D-galactose + G00031 <=> UDP + G00032 (R07628, EC 2.4.1.-). Catalysed by beta-1,4-galactosyltransferase 5: B4GALT5.
- HCO3- <=> CO2. HCO3- + H+ <=> CO2 + H2O (R10092, EC 4.2.1.1). Catalysed by carbonic anhydrase: CA8 (134928259), CA7 (134969585).
- Starch <=> Dextrin. Starch <=> Dextrin + Maltose (R02112, EC 3.2.1.1). Catalysed by alpha-amylase: 134956898.
- Maltodextrin <=> Maltose. Maltodextrin + H2O <=> Maltose (R11262, EC 3.2.1.1). Catalysed by alpha-amylase: 134956898.
- S-Adenosyl-L-homocysteine <=> S-Adenosyl-L-methionine. S-Adenosyl-L-methionine + Glycine <=> S-Adenosyl-L-homocysteine + Sarcosine (R00367, EC 2.1.1.20). Catalysed by glycine N-methyltransferase: GNMT (134910563).
- Tetrahydrobiopterin <=> Dihydrobiopterin. Dihydrobiopterin + NADH + H+ <=> Tetrahydrobiopterin + NAD+ (R01793, EC 1.5.1.34). Catalysed by dihydropteridine reductase: QDPR (134927171).
- Tetrahydrobiopterin <=> Dihydrobiopterin. Dihydrobiopterin + NADPH + H+ <=> Tetrahydrobiopterin + NADP+ (R01794, EC 1.5.1.34). Catalysed by dihydropteridine reductase: QDPR.
- 4a-Hydroxytetrahydrobiopterin <=> Dihydrobiopterin. 4a-Hydroxytetrahydrobiopterin <=> Dihydrobiopterin + H2O (R04734, EC 4.2.1.96). Catalysed by 4a-hydroxytetrahydrobiopterin dehydratase: PCBD1 (135057601).
- Tetrahydrobiopterin <=> 4a-Hydroxytetrahydrobiopterin. L-Tyrosine + Tetrahydrobiopterin + Oxygen <=> 3,4-Dihydroxy-L-phenylalanine + 4a-Hydroxytetrahydrobiopterin (R07212, EC 1.14.16.2). Catalysed by tyrosine 3-monooxygenase: TH.
- Tetrahydrobiopterin <=> 4a-Hydroxytetrahydrobiopterin. L-Tryptophan + Tetrahydrobiopterin + Oxygen <=> 5-Hydroxy-L-tryptophan + 4a-Hydroxytetrahydrobiopterin (R07213, EC 1.14.16.4). Catalysed by tryptophan 5-monooxygenase: TPH2, TPH1.
- Very-long-chain acyl-CoA <=> Very-long-chain trans-2,3-dehydroacyl-CoA. Very-long-chain acyl-CoA + NADP+ <=> Very-long-chain trans-2,3-dehydroacyl-CoA + NADPH + H+ (R10828, EC 1.3.1.93). Catalysed by very-long-chain enoyl-CoA reductase: TECR (134936607), 134957742.
- Sphinganine <=> Sphinganine 1-phosphate. ATP + Sphinganine <=> ADP + Sphinganine 1-phosphate (R02976, EC 2.7.1.91). Catalysed by sphingosine kinase: SPHK2.
- Sphinganine <=> Dihydroceramide. Dihydroceramide + H2O <=> Fatty acid + Sphinganine (R06518, EC 3.5.1.23). Catalysed by dihydroceramidase: ACER3 (134997336).
- Sphinganine <=> Sphinganine 1-phosphate. Sphinganine 1-phosphate + H2O <=> Sphinganine + Orthophosphate (R06520, EC 3.1.3.4). Catalysed by phospholipid phosphatase: PLPP2, 134936118, PLPP3, PLPP1.
- N-Acylsphingosine <=> Sphingosine. Acyl-CoA + Sphingosine <=> CoA + N-Acylsphingosine (R01496, EC 2.3.1.291). Catalysed by sphingoid base N-palmitoyltransferase: CERS6, CERS5.
- Sphingosine <=> Sphingosine 1-phosphate. Sphingosine 1-phosphate + H2O <=> Sphingosine + Orthophosphate (R06521, EC 3.1.3.4). Catalysed by phospholipid phosphatase: PLPP2, 134936118, PLPP3, PLPP1.
- Sphingosine <=> Psychosine. Psychosine + H2O <=> D-Galactose + Sphingosine (R13179, EC 3.2.1.46). Catalysed by galactosylceramidase: GALC (134981060).
- N-Acylsphingosine <=> Sphingomyelin. Sphingomyelin + H2O <=> N-Acylsphingosine + Choline phosphate (R02541, EC 3.1.4.12). Catalysed by sphingomyelin phosphodiesterase 3: SMPD3 (134969643).
- N-Acylsphingosine <=> Galactosylceramide. Galactosylceramide + H2O <=> D-Galactose + N-Acylsphingosine (R03617, EC 3.2.1.46). Catalysed by galactosylceramidase: GALC.
- Galactosylceramide <=> Sulfatide. Sulfatide + H2O <=> Galactosylceramide + Sulfate (R04856, EC 3.1.6.8). Catalysed by arylsulfatase A: ARSA (134932317).
- N-Acylsphingosine <=> Ceramide 1-phosphate. Ceramide 1-phosphate + H2O <=> N-Acylsphingosine + Orthophosphate (R06522, EC 3.1.3.4). Catalysed by phospholipid phosphatase: PLPP2, 134936118, PLPP3, PLPP1.
- N-Acylsphingosine <=> Sphingomyelin. N-Acylsphingosine + Phosphatidylcholine <=> Sphingomyelin + 1,2-Diacyl-sn-glycerol (R08969, EC 2.7.8.27). Catalysed by sphingomyelin synthase / ceramide phosphoethanolamine synthase / phosphatidylethanolamine phospholipase C: SGMS2 (134910790), SGMS1 (135056483).
- S-(Hydroxymethyl)glutathione <=> S-Formylglutathione. S-(Hydroxymethyl)glutathione + NAD+ <=> S-Formylglutathione + NADH + H+ (R06983, EC 1.1.1.284). Catalysed by S-(hydroxymethyl)glutathione dehydrogenase / alcohol dehydrogenase: 134910121.
- S-Formylglutathione <=> Formate. S-Formylglutathione + H2O <=> Formate + Glutathione (R00527, EC 3.1.2.12). Catalysed by S-formylglutathione hydrolase: ESD (135015488).
- (GlcNAc)2 (Man)5 (Asn)1 <=> (GlcNAc)3 (Man)5 (Asn)1. UDP-N-acetyl-D-glucosamine + G00012 <=> UDP + G00013 (R05983, EC 2.4.1.101). Catalysed by alpha-1,3-mannosyl-glycoprotein beta-1,2-N-acetylglucosaminyltransferase: MGAT1 (134949612).
- 5-Oxoproline <=> L-Glutamate. ATP + 5-Oxoproline + 2 H2O <=> ADP + Orthophosphate + L-Glutamate (R00251, EC 3.5.2.9). Catalysed by 5-oxoprolinase (ATP-hydrolysing): OPLAH (134927125).
- Propanoate <=> Propanoyl-CoA. ATP + Propanoate + CoA <=> AMP + Diphosphate + Propanoyl-CoA (R00925, EC 6.2.1.1, 6.2.1.17). Catalysed by acetyl-CoA synthetase: ACSS1, 134928127, ACSS2; propionyl-CoA synthetase: ACSS3 (134932877).
- D-Tagatose 6-phosphate <=> D-Tagatose 1,6-bisphosphate. D-Tagatose 6-phosphate + ATP <=> D-Tagatose 1,6-bisphosphate + ADP (R03236, EC 2.7.1.11). Catalysed by 6-phosphofructokinase 1: PFKP, PFKL, 135009056.
- D-Tagatose 6-phosphate <=> D-Tagatose 1,6-bisphosphate. CTP + D-Tagatose 6-phosphate <=> CDP + D-Tagatose 1,6-bisphosphate (R03237, EC 2.7.1.11). Catalysed by 6-phosphofructokinase 1: PFKP, PFKL, 135009056.
- D-Tagatose 6-phosphate <=> D-Tagatose 1,6-bisphosphate. UTP + D-Tagatose 6-phosphate <=> UDP + D-Tagatose 1,6-bisphosphate (R03238, EC 2.7.1.11). Catalysed by 6-phosphofructokinase 1: PFKP, PFKL, 135009056.
- D-Tagatose 6-phosphate <=> D-Tagatose 1,6-bisphosphate. ITP + D-Tagatose 6-phosphate <=> IDP + D-Tagatose 1,6-bisphosphate (R03239, EC 2.7.1.11). Catalysed by 6-phosphofructokinase 1: PFKP, PFKL, 135009056.
- myo-Inositol 4-phosphate <=> myo-Inositol. myo-Inositol 4-phosphate + H2O <=> myo-Inositol + Orthophosphate (R01186, EC 3.1.3.25). Catalysed by myo-inositol-1(or 4)-monophosphatase: IMPA2, IMPA1.
- 1D-myo-Inositol 1,3,4,5-tetrakisphosphate <=> 1D-myo-Inositol 1,3,4-trisphosphate. ATP + 1D-myo-Inositol 1,3,4-trisphosphate <=> ADP + 1D-myo-Inositol 1,3,4,5-tetrakisphosphate (R03428, EC 2.7.1.159). Catalysed by inositol-1,3,4-trisphosphate 5/6-kinase / inositol-tetrakisphosphate 1-kinase: ITPK1.
- 4-Aminobutyraldehyde <=> 4-Aminobutanoate. 4-Aminobutyraldehyde + NADP+ + H2O <=> 4-Aminobutanoate + NADPH + H+ (R01986, EC 1.2.1.3). Catalysed by aldehyde dehydrogenase (NAD+): ALDH16A1, ALDH2; aldehyde dehydrogenase family 9 member A1: ALDH9A1; aldehyde dehydrogenase family 7 member A1: ALDH7A1.
- 4-Aminobutyraldehyde <=> 4-Aminobutanoate. 4-Aminobutyraldehyde + NAD+ + H2O <=> 4-Aminobutanoate + NADH + H+ (R02549, EC 1.2.1.3). Catalysed by aldehyde dehydrogenase (NAD+): ALDH16A1, ALDH2; aldehyde dehydrogenase family 9 member A1: ALDH9A1; aldehyde dehydrogenase family 7 member A1: ALDH7A1.
- Spermidine <=> Spermine. S-Adenosylmethioninamine + Spermidine <=> 5'-Methylthioadenosine + Spermine (R02869, EC 2.5.1.22). Catalysed by spermine synthase: SMS (135049840).
- 3,4-Dihydroxymandelaldehyde <=> 3,4-Dihydroxyphenylethyleneglycol. 3,4-Dihydroxyphenylethyleneglycol + NAD+ <=> 3,4-Dihydroxymandelaldehyde + NADH + H+ (R04880, EC 1.1.1.1). Catalysed by S-(hydroxymethyl)glutathione dehydrogenase / alcohol dehydrogenase: 134910121; alcohol dehydrogenase 4: 134910127.
- 3'-Phosphoadenylyl sulfate <=> Adenylyl sulfate. 3'-Phosphoadenylyl sulfate + H2O <=> Adenylyl sulfate + Orthophosphate (R00508, EC 3.1.3.7). Catalysed by 3'(2'), 5'-bisphosphate nucleotidase: BPNT1 (134910754).
- UDP-alpha-D-galactose <=> Lactose. UDP-alpha-D-galactose + D-Glucose <=> UDP + Lactose (R00503, EC 2.4.1.22). Catalysed by beta-1,4-galactosyltransferase 2: B4GALT2.
- 1-Alkyl-2-acylglycerol <=> 1-Alkyl-2-acylglycerophosphoethanolamine. CDP-ethanolamine + 1-Alkyl-2-acylglycerol <=> CMP + 1-Alkyl-2-acylglycerophosphoethanolamine (R06364, EC 2.7.8.1). Catalysed by choline/ethanolamine phosphotransferase: CEPT1.
- sn-Glycerol 3-phosphate <=> Glycerone phosphate. sn-Glycerol 3-phosphate + NAD+ <=> Glycerone phosphate + NADH + H+ (R00842, EC 1.1.1.8). Catalysed by glycerol-3-phosphate dehydrogenase (NAD+): GPD1L (134927588), 134944209, GPD1 (135006449).
- sn-Glycerol 3-phosphate <=> Glycerol. ATP + Glycerol <=> ADP + sn-Glycerol 3-phosphate (R00847, EC 2.7.1.30). Catalysed by glycerol kinase: GK (135024569).
- sn-Glycerol 3-phosphate <=> Glycerone phosphate. sn-Glycerol 3-phosphate + FAD <=> Glycerone phosphate + FADH2 (R00848, EC 1.1.5.3). Catalysed by glycerol-3-phosphate dehydrogenase: GPD2 (134944815).
- Acylglycerone phosphate <=> O-Alkylglycerone phosphate. Acylglycerone phosphate + Long-chain alcohol <=> O-Alkylglycerone phosphate + Long-chain acid anion (R04311, EC 2.5.1.26). Catalysed by alkyldihydroxyacetonephosphate synthase: AGPS (134944642).
- 1-Alkyl-2-acetyl-sn-glycerol <=> 2-Acetyl-1-alkyl-sn-glycero-3-phosphocholine. CDP-choline + 1-Alkyl-2-acetyl-sn-glycerol <=> CMP + 2-Acetyl-1-alkyl-sn-glycero-3-phosphocholine (R04321, EC 2.7.8.2). Catalysed by choline/ethanolamine phosphotransferase: CEPT1.
- 2-Acetyl-1-alkyl-sn-glycero-3-phosphocholine <=> 1-Organyl-2-lyso-sn-glycero-3-phosphocholine. Acetyl-CoA + 1-Organyl-2-lyso-sn-glycero-3-phosphocholine <=> CoA + 2-Acetyl-1-alkyl-sn-glycero-3-phosphocholine (R03437, EC 2.3.1.67). Catalysed by lysophosphatidylcholine acyltransferase / lyso-PAF acetyltransferase: LPCAT1 (134927864); lysophospholipid acyltransferase: LPCAT4 (134890724).
- 1-Organyl-2-lyso-sn-glycero-3-phosphocholine <=> 1-Radyl-2-acyl-sn-glycero-3-phosphocholine. Acyl-CoA + 1-Organyl-2-lyso-sn-glycero-3-phosphocholine <=> CoA + 1-Radyl-2-acyl-sn-glycero-3-phosphocholine (R03438, EC 2.3.1.23). Catalysed by lysophosphatidylcholine acyltransferase / lyso-PAF acetyltransferase: LPCAT1.
- 1-Organyl-2-lyso-sn-glycero-3-phosphocholine <=> 1-Radyl-2-acyl-sn-glycero-3-phosphocholine. 1-Radyl-2-acyl-sn-glycero-3-phosphocholine + H2O <=> 1-Organyl-2-lyso-sn-glycero-3-phosphocholine + Carboxylate (R07387, EC 3.1.1.4). Catalysed by secretory phospholipase A2: PLA2G12A, 134966362, PLA2G12B; cytosolic phospholipase A2: PLA2G4A; calcium-independent phospholipase A2: PLA2G6.
- 2-Acetyl-1-alkyl-sn-glycero-3-phosphocholine <=> 1-Organyl-2-lyso-sn-glycero-3-phosphocholine. 2-Acetyl-1-alkyl-sn-glycero-3-phosphocholine + H2O <=> 1-Organyl-2-lyso-sn-glycero-3-phosphocholine + Acetate (R04452, EC 3.1.1.47). Catalysed by platelet-activating factor acetylhydrolase IB subunit beta/gamma: PAFAH1B2 (134966514).
- 1,2-Diacyl-sn-glycerol <=> Phosphatidate. ATP + 1,2-Diacyl-sn-glycerol <=> ADP + Phosphatidate (R02240, EC 2.7.1.107). Catalysed by diacylglycerol kinase (ATP): DGKQ (134905234), DGKD (134909207), DGKB (134928548), DGKI (134933636), 134948713, DGKZ (134968798), DGKA (135012956), DGKH (135016484), DGKE (135056306).
- N-Acetyl-D-glucosamine 6-phosphate <=> D-Glucosamine 6-phosphate. N-Acetyl-D-glucosamine 6-phosphate + H2O <=> D-Glucosamine 6-phosphate + Acetate (R02059, EC 3.5.1.25). Catalysed by N-acetylglucosamine-6-phosphate deacetylase: 134945567.
- cis-4-Hydroxy-D-proline <=> 1-Pyrroline-4-hydroxy-2-carboxylate. cis-4-Hydroxy-D-proline + Oxygen <=> 1-Pyrroline-4-hydroxy-2-carboxylate + Hydrogen peroxide (R04221, EC 1.4.3.3). Catalysed by D-amino-acid oxidase: DAO.
- Phytic acid <=> 1-Diphosinositol pentakisphosphate. ATP + Phytic acid <=> ADP + 1-Diphosinositol pentakisphosphate (R05799, EC 2.7.4.24). Catalysed by inositol-hexakisphosphate/diphosphoinositol-pentakisphosphate 1-kinase: PPIP5K1 (134931967), PPIP5K2 (135061768).
- 1-Diphosinositol pentakisphosphate <=> 1D-myo-Inositol 1,5-bis(diphosphate) 2,3,4,6-tetrakisphosphate. ATP + 1-Diphosinositol pentakisphosphate <=> ADP + 1D-myo-Inositol 1,5-bis(diphosphate) 2,3,4,6-tetrakisphosphate (R10548, EC 2.7.4.21). Catalysed by inositol-hexakisphosphate 5-kinase: IP6K2 (134958489), IP6K1 (134958698).
- Phytic acid <=> 5-PP-InsP5. ATP + Phytic acid <=> ADP + 5-PP-InsP5 (R09087, EC 2.7.4.21). Catalysed by inositol-hexakisphosphate 5-kinase: IP6K2, IP6K1.
- 5-PP-InsP5 <=> 1D-myo-Inositol 1,5-bis(diphosphate) 2,3,4,6-tetrakisphosphate. ATP + 5-PP-InsP5 <=> ADP + 1D-myo-Inositol 1,5-bis(diphosphate) 2,3,4,6-tetrakisphosphate (R08964, EC 2.7.4.24). Catalysed by inositol-hexakisphosphate/diphosphoinositol-pentakisphosphate 1-kinase: PPIP5K1, PPIP5K2.
- Calcidiol <=> Secalciferol. Calcidiol + 2 Reduced adrenal ferredoxin + 2 H+ + Oxygen <=> Secalciferol + 2 Oxidized adrenal ferredoxin + H2O (R09516, EC 1.14.15.16). Catalysed by vitamin D3 24-hydroxylase: 135055215.
- Calcitriol <=> Calcitetrol. Calcitriol + 2 Reduced adrenal ferredoxin + 2 H+ + Oxygen <=> Calcitetrol + 2 Oxidized adrenal ferredoxin + H2O (R09515, EC 1.14.15.16). Catalysed by vitamin D3 24-hydroxylase: 135055215.
- 1-Acylglycerol <=> 1,2-Diacyl-sn-glycerol. Acyl-CoA + 1-Acylglycerol <=> CoA + 1,2-Diacyl-sn-glycerol (R03755, EC 2.3.1.22). Catalysed by 2-acylglycerol O-acyltransferase 2: MOGAT2 (134996933); 2-acylglycerol O-acyltransferase 1: MOGAT1 (134909231).
- 1-Acylglycerol <=> 1,2-Diacyl-sn-glycerol. 2,3-Dehydroacyl-CoA + 1-Acylglycerol <=> CoA + 1,2-Diacyl-sn-glycerol (R03756, EC 2.3.1.22). Catalysed by 2-acylglycerol O-acyltransferase 2: MOGAT2; 2-acylglycerol O-acyltransferase 1: MOGAT1.
- Galactosylgloboside <=> Monosialylgalactosylgloboside. CMP-N-acetylneuraminate + Galactosylgloboside <=> CMP + Monosialylgalactosylgloboside (R05967, EC 2.4.3.2). Catalysed by beta-galactoside alpha-2,3-sialyltransferase (sialyltransferase 4B): ST3GAL2.
- GM3 <=> GM2. UDP-N-acetyl-D-galactosamine + GM3 <=> UDP + GM2 (R05939, EC 2.4.1.92). Catalysed by (N-Acetylneuraminyl)-galactosylglucosylceramide N-acetylgalactosaminyltransferase: B4GALNT1 (135010020).
- GM1 <=> GD1a. CMP-N-acetylneuraminate + GM1 <=> CMP + GD1a (R05942, EC 2.4.3.2). Catalysed by beta-galactoside alpha-2,3-sialyltransferase (sialyltransferase 4B): ST3GAL2.
- GD1a <=> GT1a. CMP-N-acetylneuraminate + GD1a <=> CMP + GT1a (R05943, EC 2.4.3.-). Catalysed by alpha-N-acetyl-neuraminate alpha-2,8-sialyltransferase (sialyltransferase 8E): ST8SIA5.
- GD3 <=> GD2. UDP-N-acetyl-D-galactosamine + GD3 <=> UDP + GD2 (R05946, EC 2.4.1.92). Catalysed by (N-Acetylneuraminyl)-galactosylglucosylceramide N-acetylgalactosaminyltransferase: B4GALNT1.
- GD1b <=> GT1b. CMP-N-acetylneuraminate + GD1b <=> CMP + GT1b (R05949, EC 2.4.3.2). Catalysed by beta-galactoside alpha-2,3-sialyltransferase (sialyltransferase 4B): ST3GAL2.
- GT1b <=> GQ1b. CMP-N-acetylneuraminate + GT1b <=> CMP + GQ1b (R05950, EC 2.4.99.-). Catalysed by alpha-N-acetyl-neuraminate alpha-2,8-sialyltransferase (sialyltransferase 8E): ST8SIA5.
- GT3 <=> GT2. UDP-N-acetyl-D-galactosamine + GT3 <=> UDP + GT2 (R05952, EC 2.4.1.92). Catalysed by (N-Acetylneuraminyl)-galactosylglucosylceramide N-acetylgalactosaminyltransferase: B4GALNT1.
- Phosphatidylethanolamine <=> Phosphatidate. Phosphatidylethanolamine + H2O <=> Ethanolamine + Phosphatidate (R02051, EC 3.1.4.4). Catalysed by phospholipase D1/2: PLD1.
- Phosphatidylethanolamine <=> Phosphatidylserine. Phosphatidylethanolamine + L-Serine <=> Phosphatidylserine + Ethanolamine (R07376, EC 2.7.8.29). Catalysed by phosphatidylserine synthase 2: PTDSS2 (134968834).
- D-Glucose 6-phosphate <=> D-Glucose. ATP + D-Glucose <=> ADP + D-Glucose 6-phosphate (R00299, EC 2.7.1.1, 2.7.1.2). Catalysed by hexokinase: 134936833, 135058077; glucokinase: GCK.
- D-Glucose 6-phosphate <=> D-Glucose. D-Glucose 6-phosphate + H2O <=> D-Glucose + Orthophosphate (R00303, EC 3.1.3.9). Catalysed by glucose-6-phosphatase: G6PC1, 135055714.
- D-Glucose 6-phosphate <=> D-Fructose 6-phosphate (R00771, EC 5.3.1.9). Catalysed by glucose-6-phosphate isomerase: 134969796.
- D-Glucose 6-phosphate <=> 1D-myo-Inositol 3-phosphate (R07324, EC 5.5.1.4). Catalysed by myo-inositol-1-phosphate synthase: ISYNA1 (134906775), 134948364.
- D-Ornithine <=> 5-Amino-2-oxopentanoic acid. D-Ornithine + H2O + Oxygen <=> 5-Amino-2-oxopentanoic acid + Ammonia + Hydrogen peroxide (R02457, EC 1.4.3.3). Catalysed by D-amino-acid oxidase: DAO.
- Lactosylceramide <=> GA2. UDP-N-acetyl-D-galactosamine + Lactosylceramide <=> UDP + GA2 (R05938, EC 2.4.1.92). Catalysed by (N-Acetylneuraminyl)-galactosylglucosylceramide N-acetylgalactosaminyltransferase: B4GALNT1.
- Asialo-GM1 <=> GM1b. CMP-N-acetylneuraminate + Asialo-GM1 <=> CMP + GM1b (R05957, EC 2.4.3.2). Catalysed by beta-galactoside alpha-2,3-sialyltransferase (sialyltransferase 4B): ST3GAL2.
- GM1b <=> GD1c. CMP-N-acetylneuraminate + GM1b <=> CMP + GD1c (R05958). Catalysed by alpha-N-acetyl-neuraminate alpha-2,8-sialyltransferase (sialyltransferase 8E): ST8SIA5.
- Lactosylceramide sulfate <=> Gangliotriaosylceramide-II3 sulfate. UDP-N-acetyl-D-galactosamine + Lactosylceramide sulfate <=> UDP + Gangliotriaosylceramide-II3 sulfate (R12962, EC 2.4.1.92). Catalysed by (N-Acetylneuraminyl)-galactosylglucosylceramide N-acetylgalactosaminyltransferase: B4GALNT1.
- Lactosylceramide <=> Lactosylceramide sulfate. Lactosylceramide sulfate + H2O <=> Lactosylceramide + Sulfate (R12961, EC 3.1.6.8). Catalysed by arylsulfatase A: ARSA.
- Glutathione <=> R-S-Glutathione. RX + Glutathione <=> Halide + R-S-Glutathione (R03522, EC 2.5.1.18). Catalysed by glutathione S-transferase kappa 1: GSTK1 (135056527).
- Glutathione <=> 5-Oxoproline + Cys-Gly. Glutathione <=> Cys-Gly + 5-Oxoproline (R11861, EC 4.3.2.7). Catalysed by glutathione-specific gamma-glutamylcyclotransferase: CHAC2 (134910533), CHAC1 (134980504).
- Glutathione disulfide <=> Glutathione. Hydrogen peroxide + 2 Glutathione <=> Glutathione disulfide + 2 H2O (R00274, EC 1.11.1.9). Catalysed by glutathione peroxidase: GPX7 (134956622), GPX1 (134958688), GPX2 (134981326), GPX8 (135056652).
- Lc4Cer <=> 3'-isoLM1. CMP-N-acetylneuraminate + Lc4Cer <=> CMP + 3'-isoLM1 (R06153, EC 2.4.3.6). Catalysed by N-acetyllactosaminide alpha-2,3-sialyltransferase (sialyltransferase 6): ST3GAL3 (134957436).
- Paragloboside <=> nLc5Cer. UDP-N-acetyl-D-glucosamine + Paragloboside <=> UDP + nLc5Cer (R05975, EC 2.4.1.149). Catalysed by N-acetyllactosaminide beta-1,3-N-acetylglucosaminyltransferase: B3GNT2 (134910443).
- nLc5Cer <=> nLc6Cer. UDP-D-galactose + nLc5Cer <=> UDP + nLc6Cer (R06033, EC 2.4.1.-). Catalysed by beta-1,4-galactosyltransferase 3: 134965879.
- IV2Fuc-nLc4Cer <=> III3,IV2Fuc-nLc4Cer. GDP-L-fucose + IV2Fuc-nLc4Cer <=> GDP + III3,IV2Fuc-nLc4Cer (R06095, EC 2.4.1.152). Catalysed by 4-galactosyl-N-acetylglucosaminide 3-alpha-L-fucosyltransferase: FUT9 (134909761).
- Paragloboside <=> III3Fuc-nLc4Cer. GDP-L-fucose + Paragloboside <=> GDP + III3Fuc-nLc4Cer (R06025, EC 2.4.1.152). Catalysed by 4-galactosyl-N-acetylglucosaminide 3-alpha-L-fucosyltransferase: FUT9.
- Dolichyl diphosphate <=> Dolichyl phosphate. Dolichyl diphosphate + H2O <=> Dolichyl phosphate + Orthophosphate (R01004, EC 3.6.1.43). Catalysed by dolichyldiphosphatase: DOLPP1 (134948487).
- Pyridoxal <=> Pyridoxal phosphate. Pyridoxal phosphate + H2O <=> Pyridoxal + Orthophosphate (R00173, EC 3.1.3.74). Catalysed by pyridoxal phosphate phosphatase PHOSPHO2: PHOSPHO2.
- P1,P3-Bis(5'-adenosyl) triphosphate <=> ADP. P1,P3-Bis(5'-adenosyl) triphosphate + H2O <=> ADP + AMP (R00187, EC 3.6.1.29). Catalysed by bis(5'-adenosyl)-triphosphatase: FHIT (134958034).
- L-Asparagine <=> L-Aspartate. ATP + L-Aspartate + L-Glutamine + H2O <=> AMP + Diphosphate + L-Asparagine + L-Glutamate (R00578, EC 6.3.5.4). Catalysed by asparagine synthase (glutamine-hydrolysing): ASNS (134927198).
- IDP <=> IMP. IDP + H2O <=> IMP + Orthophosphate (R00961, EC 3.6.1.6). Catalysed by soluble calcium-activated nucleotidase 1: CANT1; ectonucleoside triphosphate diphosphohydrolase 4: ENTPD4.
- ITP <=> IMP. ITP + H2O <=> IMP + Diphosphate (R00720, EC 3.6.1.66). Catalysed by XTP/dITP diphosphohydrolase: ITPA.
- ITP <=> IDP. ATP + IDP <=> ADP + ITP (R00722, EC 2.7.4.6). Catalysed by nucleoside-diphosphate kinase: NME3.
- Ethanol <=> Acetaldehyde. Ethanol + NAD+ <=> Acetaldehyde + NADH + H+ (R00754, EC 1.1.1.1). Catalysed by S-(hydroxymethyl)glutathione dehydrogenase / alcohol dehydrogenase: 134910121; alcohol dehydrogenase 4: 134910127.
- D-Sorbitol <=> D-Fructose. D-Sorbitol + NAD+ <=> D-Fructose + NADH + H+ (R00875, EC 1.1.1.14). Catalysed by L-iditol 2-dehydrogenase: SORD.
- Dolichyl phosphate D-mannose <=> GDP-mannose + Dolichyl phosphate. GDP-mannose + Dolichyl phosphate <=> GDP + Dolichyl phosphate D-mannose (R01009, EC 2.4.1.83). Catalysed by dolichol phosphate-mannose biosynthesis regulatory protein: DPM2.
- 2-Oxosuccinamate <=> Oxaloacetate. 2-Oxosuccinamate + H2O <=> Oxaloacetate + Ammonia (R00348, EC 3.5.1.3). Catalysed by omega-amidase: NIT2.
- Acyl-[acyl-carrier protein] <=> trans-2,3-Dehydroacyl-[acyl-carrier protein]. Acyl-[acyl-carrier protein] + NADP+ <=> trans-2,3-Dehydroacyl-[acyl-carrier protein] + NADPH + H+ (R01404, EC 1.3.1.-). Catalysed by fatty acid synthase, animal type: FASN; mitochondrial enoyl-[acyl-carrier protein] reductase / trans-2-enoyl-CoA reductase: MECR.
- Deoxycytidine <=> dCMP. dCMP + H2O <=> Deoxycytidine + Orthophosphate (R01664, EC 3.1.3.5, 3.1.3.89). Catalysed by 5'-nucleotidase: NT5C1B, NT5M, NT5C1A, NT5C2; 5'-deoxynucleotidase: HDDC2.
- Deoxycytidine <=> dCMP. ATP + Deoxycytidine <=> ADP + dCMP (R01666, EC 2.7.1.74). Catalysed by deoxycitidine/deoxyadenosine/deoxyguanosine kinase: DCK, 135054826.
- Butanoic acid <=> Butanoyl-CoA. ATP + Butanoic acid + CoA <=> AMP + Diphosphate + Butanoyl-CoA (R01176, EC 6.2.1.2). Catalysed by medium-chain acyl-CoA synthetase: ACSM3 (134945260).
- Pyridoxal <=> 4-Pyridoxate. Pyridoxal + Oxygen + H2O <=> 4-Pyridoxate + Hydrogen peroxide (R01709, EC 1.2.3.1). Catalysed by aldehyde oxidase: 134944339.
- D-Glucosamine <=> D-Glucosamine 6-phosphate. ATP + D-Glucosamine <=> ADP + D-Glucosamine 6-phosphate (R01961, EC 2.7.1.1). Catalysed by hexokinase: 134936833, 135058077.
- Imidazole-4-acetaldehyde <=> Imidazole-4-acetate. Imidazole-4-acetaldehyde + NAD+ + H2O <=> Imidazole-4-acetate + NADH + H+ (R04065, EC 1.2.1.3). Catalysed by aldehyde dehydrogenase (NAD+): ALDH16A1, ALDH2; aldehyde dehydrogenase family 9 member A1: ALDH9A1; aldehyde dehydrogenase family 7 member A1: ALDH7A1.
- Prostaglandin H2 <=> Prostaglandin G2. Prostaglandin H2 + Acceptor + H2O <=> Prostaglandin G2 + Reduced acceptor (R00073, EC 1.14.99.1). Catalysed by prostaglandin-endoperoxide synthase 1: PTGS1 (134948734); prostaglandin-endoperoxide synthase 2: PTGS2 (134957964).
- Prostaglandin G2 <=> Arachidonate. Arachidonate + 2 Oxygen <=> Prostaglandin G2 (R01590, EC 1.14.99.1). Catalysed by prostaglandin-endoperoxide synthase 1: PTGS1; prostaglandin-endoperoxide synthase 2: PTGS2.
- Arachidonate <=> Phosphatidylcholine. Phosphatidylcholine + H2O <=> 1-Acyl-sn-glycero-3-phosphocholine + Arachidonate (R01317, EC 3.1.1.4). Catalysed by secretory phospholipase A2: PLA2G12A, 134966362, PLA2G12B; cytosolic phospholipase A2: PLA2G4A; calcium-independent phospholipase A2: PLA2G6.
- Nicotinamide-beta-riboside <=> Nicotinamide D-ribonucleotide. Nicotinamide D-ribonucleotide + H2O <=> Nicotinamide-beta-riboside + Orthophosphate (R02323, EC 3.1.3.5). Catalysed by 5'-nucleotidase: NT5C1B, NT5M, NT5C1A, NT5C2.
- Nicotinamide D-ribonucleotide <=> NAD+. NAD+ + H2O <=> AMP + Nicotinamide D-ribonucleotide (R00103, EC 3.6.1.22). Catalysed by NAD+ diphosphatase: NUDT12.
- Nicotinamide D-ribonucleotide <=> Nicotinamide. Nicotinamide D-ribonucleotide + Diphosphate <=> Nicotinamide + 5-Phospho-alpha-D-ribose 1-diphosphate (R01271, EC 2.4.2.12). Catalysed by nicotinamide phosphoribosyltransferase: NAMPT (134932532).
- Bilirubin <=> Bilirubin beta-diglucuronide. 2 UDP-glucuronate + Bilirubin <=> 2 UDP + Bilirubin beta-diglucuronide (R02389, EC 2.4.1.17). Catalysed by glucuronosyltransferase: 134911739.
- Deoxyuridine <=> dUMP. dUMP + H2O <=> Deoxyuridine + Orthophosphate (R02102, EC 3.1.3.5, 3.1.3.89). Catalysed by 5'-nucleotidase: NT5C1B, NT5M, NT5C1A, NT5C2; 5'-deoxynucleotidase: HDDC2.
- Deoxyuridine <=> Uracil. Deoxyuridine + Orthophosphate <=> Uracil + 2-Deoxy-D-ribose 1-phosphate (R02484, EC 2.4.2.3). Catalysed by uridine phosphorylase: UPP1, UPP2.
- (R)-Lactaldehyde <=> Methylglyoxal. (R)-Lactaldehyde + NAD+ <=> Methylglyoxal + NADH + H+ (R02527, EC 1.1.1.79). Catalysed by glyoxylate/hydroxypyruvate reductase: GRHPR, 134931900.
- (R)-S-Lactoylglutathione <=> Methylglyoxal. (R)-S-Lactoylglutathione <=> Glutathione + Methylglyoxal (R02530, EC 4.4.1.5). Catalysed by lactoylglutathione lyase: 134910610.
- N-Trimethyl-2-aminoethylphosphonate <=> CMP-N-trimethyl-2-aminoethylphosphonate. CTP + N-Trimethyl-2-aminoethylphosphonate <=> Diphosphate + CMP-N-trimethyl-2-aminoethylphosphonate (R02590, EC 2.7.7.15). Catalysed by choline-phosphate cytidylyltransferase: PCYT1A, PCYT1B.
- CMP-N-trimethyl-2-aminoethylphosphonate <=> Diacylglyceryl-N-trimethyl-2-aminoethylphosphonate. CMP-N-trimethyl-2-aminoethylphosphonate + 1,2-Diacyl-sn-glycerol <=> CMP + Diacylglyceryl-N-trimethyl-2-aminoethylphosphonate (R04922, EC 2.7.8.2). Catalysed by choline/ethanolamine phosphotransferase: CEPT1.
